Path2Models BMID000000141463: Tetracycline biosynthesis
Organism: Streptococcus pyogenes serotype M18 (strain MGAS8232)
1 reaction and 4 genes.
The model assigns no subsystems; reactions are grouped by the KEGG pathway of their KEGG reaction, so a group may be only a fragment of its pathway. Arrows are two-way because the pipeline did not curate directions.

- H(+) + malonyl-CoA(5-) + ADP + phosphate ⇌ acetyl-CoA(4-) + ATP + bicarbonate in the intracellular. Acetyl-CoA:carbon-dioxide ligase (ADP-forming) (EC 6.4.1.2), encoded by spyM18_1815 or spyM18_1816 or spyM18_1817 or spyM18_1819.